# Cardiolipin Biosynthesis CL(a-13:0/a-15:0/18:2(9Z,11Z)/i-22:0) (SMP0043983, PW044887)

Organism: Homo sapiens
Category: Disease

## Description
Cardiolipin (CL) is an important component of the inner mitochondrial membrane where it constitutes about 20% of the total lipid composition. It is essential for the optimal function of numerous enzymes that are involved in mitochondrial energy metabolism. (Wikipedia) Cardiolipin biosynthesis occurs mainly in the mitochondria, but there also exists an alternative synthesis route for CDP-diacylglycerol that takes place in the endoplasmic reticulum. This second route may supplement this pathway. All membrane-localized enzymes are coloured dark green in the image. First, dihydroxyacetone phosphate (or glycerone phosphate) from glycolysis is used by the cytosolic enzyme glycerol-3-phosphate dehydrogenase [NAD(+)] to synthesize sn-glycerol 3-phosphate. Second, the mitochondrial outer membrane enzyme glycerol-3-phosphate acyltransferase esterifies an acyl-group to the sn-1 position of sn-glycerol 3-phosphate to form 1-acyl-sn-glycerol 3-phosphate (lysophosphatidic acid or LPA). Third, the enzyme 1-acyl-sn-glycerol-3-phosphate acyltransferase converts LPA into phosphatidic acid (PA or 1,2-diacyl-sn-glycerol 3-phosphate) by esterifying an acyl-group to the sn-2 position of the glycerol backbone. PA is then transferred to the inner mitochondrial membrane to continue cardiolipin synthesis. Fourth, magnesium-dependent phosphatidate cytidylyltransferase catalyzes the conversion of PA into CDP-diacylglycerol. Fifth, CDP-diacylglycerol--glycerol-3-phosphate 3-phosphatidyltransferase synthesizes phosphatidylglycerophosphate (PGP). Sixth, phosphatidylglycerophosphatase and protein-tyrosine phosphatase dephosphorylates PGP to form phosphatidylglycerol (PG). Last, cardiolipin synthase catalyzes the synthesis of cardiolipin by transferring a phosphatidyl group from a second CDP-diacylglycerol to PG. It requires a divalent metal cation cofactor. Newly synthesized cardiolipins undergo remodeling, a process carried out by the enzyme tafazzin. A mutated tafazzin gene disrupts this post-synthetic remodeling and causes Barth syndrome (BTHS), an X-linked human disease (PMID: 16973164). BTHS patients seem to lack acyl specificity and consequently, many potential cardiolipin species can exist (PMID: 16226238).

## Reactions
1. NADH + Dihydroxyacetone phosphate + Hydrogen Ion => NAD + Glycerol 3-phosphate; catalysed by Glycerol-3-phosphate dehydrogenase [NAD(+)], cytoplasmic (GPD1)
2. Anteisotridecanoyl-CoA + Glycerol 3-phosphate => Coenzyme A + LPA(a-13:0/0:0); catalysed by Glycerol-3-phosphate acyltransferase 1, mitochondrial (GPAM)
3. Anteisopentadecanoyl-CoA + LPA(a-13:0/0:0) => Coenzyme A + PA(a-13:0/a-15:0); catalysed by 1-acyl-sn-glycerol-3-phosphate acyltransferase epsilon (AGPAT5)
4. Cytidine triphosphate + PA(a-13:0/a-15:0) => CDP-DG(a-13:0/a-15:0) + Pyrophosphate; catalysed by Phosphatidate cytidylyltransferase 2 (CDS2); EC 2.7.7.41
5. CDP-DG(a-13:0/a-15:0) + Glycerol 3-phosphate => Cytidine monophosphate + PGP(a-13:0/a-15:0); catalysed by CDP-diacylglycerol--glycerol-3-phosphate 3-phosphatidyltransferase, mitochondrial (PGS1); EC 2.7.8.5
6. Water + PGP(a-13:0/a-15:0) => PG(a-13:0/a-15:0) + Phosphate; catalysed by Phosphatidylglycerophosphatase and protein-tyrosine phosphatase 1 (PTPMT1)
7. PG(a-13:0/a-15:0) + CDP-DG(18:2(9Z,11Z)/i-22:0) => Cytidine monophosphate + CL(a-13:0/a-15:0/18:2(9Z,11Z)/i-22:0); catalysed by Cardiolipin synthase (CRLS1)

## Linked pathways
Glycolysis via Dihydroxyacetone phosphate

## Proteins
Phosphatidate cytidylyltransferase 2 (CDS2, O95674); Cardiolipin synthase (CRLS1, Q9UJA2); CDP-diacylglycerol--glycerol-3-phosphate 3-phosphatidyltransferase, mitochondrial (PGS1, Q32NB8); Glycerol-3-phosphate acyltransferase 1, mitochondrial (GPAM, Q9HCL2); Glycerol-3-phosphate dehydrogenase [NAD(+)], cytoplasmic (GPD1, P21695); Phosphatidylglycerophosphatase and protein-tyrosine phosphatase 1 (PTPMT1, Q8WUK0); 1-acyl-sn-glycerol-3-phosphate acyltransferase epsilon (AGPAT5, Q9NUQ2)

## Metabolites
Anteisopentadecanoyl-CoA; Anteisotridecanoyl-CoA; CDP-DG(18:2(9Z,11Z)/i-22:0); CDP-DG(a-13:0/a-15:0); CL(a-13:0/a-15:0/18:2(9Z,11Z)/i-22:0); Coenzyme A; Cytidine monophosphate; Cytidine triphosphate; Dihydroxyacetone phosphate; Glycerol 3-phosphate; Hydrogen Ion; LPA(a-13:0/0:0); NAD; NADH; PA(a-13:0/a-15:0); PG(a-13:0/a-15:0); PGP(a-13:0/a-15:0); Phosphate; Pyrophosphate; Water

## References
PMID 16678169, PMID 21173190, PMID 22409430, PMID 18238778, PMID 16460752, PMID 24549054, PMID 7772607, PMID 14702039, PMID 17974005